Cardiolipin Biosynthesis CL(16:0/18:1(9Z)/20:4(5Z,8Z,11Z,14Z)/20:4(5Z,8Z,11Z,14Z)) (SMP0027246, PW028123)

Organism: Homo sapiens
Category: Metabolite Pathway / Metabolic

Summary:
Cardiolipin (CL) is an important component of the inner mitochondrial membrane where it constitutes about 20% of the total lipid composition. It is essential for the optimal function of numerous enzymes that are involved in mitochondrial energy metabolism. (Wikipedia) Cardiolipin biosynthesis occurs mainly in the mitochondria, but there also exists an alternative synthesis route for CDP-diacylglycerol that takes place in the endoplasmic reticulum. This second route may supplement this pathway. All membrane-localized enzymes are coloured dark green in the image. First, dihydroxyacetone phosphate (or glycerone phosphate) from glycolysis is used by the cytosolic enzyme glycerol-3-phosphate dehydrogenase [NAD(+)] to synthesize sn-glycerol 3-phosphate. Second, the mitochondrial outer membrane enzyme glycerol-3-phosphate acyltransferase esterifies an acyl-group to the sn-1 position of sn-glycerol 3-phosphate to form 1-acyl-sn-glycerol 3-phosphate (lysophosphatidic acid or LPA). Third, the enzyme 1-acyl-sn-glycerol-3-phosphate acyltransferase converts LPA into phosphatidic acid (PA or 1,2-diacyl-sn-glycerol 3-phosphate) by esterifying an acyl-group to the sn-2 position of the glycerol backbone. PA is then transferred to the inner mitochondrial membrane to continue cardiolipin synthesis. Fourth, magnesium-dependent phosphatidate cytidylyltransferase catalyzes the conversion of PA into CDP-diacylglycerol. Fifth, CDP-diacylglycerol--glycerol-3-phosphate 3-phosphatidyltransferase synthesizes phosphatidylglycerophosphate (PGP). Sixth, phosphatidylglycerophosphatase and protein-tyrosine phosphatase dephosphorylates PGP to form phosphatidylglycerol (PG). Last, cardiolipin synthase catalyzes the synthesis of cardiolipin by transferring a phosphatidyl group from a second CDP-diacylglycerol to PG. It requires a divalent metal cation cofactor.

Steps:
1. NADH + Dihydroxyacetone phosphate + Hydrogen Ion => NAD + Glycerol 3-phosphate; catalysed by Glycerol-3-phosphate dehydrogenase [NAD(+)], cytoplasmic (GPD1)
2. Palmityl-CoA + Glycerol 3-phosphate => Coenzyme A + LPA(16:0/0:0); catalysed by Glycerol-3-phosphate acyltransferase 1, mitochondrial (GPAM)
3. Oleoyl-CoA + LPA(16:0/0:0) => Coenzyme A + PA(16:0/18:1(9Z)); catalysed by 1-acyl-sn-glycerol-3-phosphate acyltransferase epsilon (AGPAT5)
4. PA(16:0/18:1(9Z)) + Cytidine triphosphate => CDP-DG(16:0/18:1(9Z)) + Pyrophosphate; catalysed by Phosphatidate cytidylyltransferase 2 (CDS2); EC 2.7.7.41
5. CDP-DG(16:0/18:1(9Z)) + Glycerol 3-phosphate => Cytidine monophosphate + PGP(16:0/18:1(9Z)); catalysed by CDP-diacylglycerol--glycerol-3-phosphate 3-phosphatidyltransferase, mitochondrial (PGS1); EC 2.7.8.5
6. Water + PGP(16:0/18:1(9Z)) => PG(16:0/18:1(9Z)) + Phosphate; catalysed by Phosphatidylglycerophosphatase and protein-tyrosine phosphatase 1 (PTPMT1)
7. PG(16:0/18:1(9Z)) + CDP-DG(20:4(5Z,8Z,11Z,14Z)/20:4(5Z,8Z,11Z,14Z)) => CL(16:0/18:1(9Z)/20:4(5Z,8Z,11Z,14Z)/20:4(5Z,8Z,11Z,14Z)) + Cytidine monophosphate; catalysed by Cardiolipin synthase (CRLS1)

Linked pathways:
Glycolysis via Dihydroxyacetone phosphate

Proteins:
Phosphatidate cytidylyltransferase 2 (CDS2, O95674); Cardiolipin synthase (CRLS1, Q9UJA2); CDP-diacylglycerol--glycerol-3-phosphate 3-phosphatidyltransferase, mitochondrial (PGS1, Q32NB8); Glycerol-3-phosphate acyltransferase 1, mitochondrial (GPAM, Q9HCL2); Glycerol-3-phosphate dehydrogenase [NAD(+)], cytoplasmic (GPD1, P21695); Phosphatidylglycerophosphatase and protein-tyrosine phosphatase 1 (PTPMT1, Q8WUK0); 1-acyl-sn-glycerol-3-phosphate acyltransferase epsilon (AGPAT5, Q9NUQ2)

Metabolites:
CDP-DG(16:0/18:1(9Z)); CDP-DG(20:4(5Z,8Z,11Z,14Z)/20:4(5Z,8Z,11Z,14Z)); CL(16:0/18:1(9Z)/20:4(5Z,8Z,11Z,14Z)/20:4(5Z,8Z,11Z,14Z)); Coenzyme A; Cytidine monophosphate; Cytidine triphosphate; Dihydroxyacetone phosphate; Glycerol 3-phosphate; Hydrogen Ion; LPA(16:0/0:0); NAD; NADH; Oleoyl-CoA; PA(16:0/18:1(9Z)); PG(16:0/18:1(9Z)); PGP(16:0/18:1(9Z)); Palmityl-CoA; Phosphate; Pyrophosphate; Water

References:
PMID 16678169, PMID 21173190, PMID 22409430, PMID 18238778, PMID 16460752, PMID 24549054, PMID 7772607, PMID 14702039, PMID 17974005